Metabolic pathways - Vibrio alginolyticus (part 2 of 8)
KEGG pathway vag01100
Organism: Vibrio alginolyticus (Prokaryotes > Bacteria > other Gammaproteobacteria > Vibrio)
Derived from the reference map by orthology, which does not show that the pathway is active here.

[Valine/isoleucine biosynthesis, pyruvate => valine / 2-oxobutanoate => isoleucine (module M00019, complete in this genome)]
Alternative to steps 2-3: (S)-2-Acetolactate => (R)-2,3-Dihydroxy-3-methylbutanoate. (R)-2,3-Dihydroxy-3-methylbutanoate + NADP+ <=> (S)-2-Acetolactate + NADPH + H+ (R04439, EC 1.1.1.86). Catalysed by ketol-acid reductoisomerase: N646_2219.
Step 4: (R)-2,3-Dihydroxy-3-methylbutanoate <=> 3-Methyl-2-oxobutanoic acid. (R)-2,3-Dihydroxy-3-methylbutanoate <=> 3-Methyl-2-oxobutanoic acid + H2O (R04441, EC 4.2.1.9). Catalysed by dihydroxy-acid dehydratase: N646_2161.
Step 5: 3-Methyl-2-oxobutanoic acid <=> L-Valine. L-Valine + 2-Oxoglutarate <=> 3-Methyl-2-oxobutanoic acid + L-Glutamate (R01214, EC 2.6.1.42). Catalysed by branched-chain amino acid aminotransferase: N646_2160.
Step 6: New starting compound: 2-Oxobutanoate <=> (S)-2-Aceto-2-hydroxybutanoate. Pyruvate + 2-Oxobutanoate <=> (S)-2-Aceto-2-hydroxybutanoate + CO2 (R08648, EC 2.2.1.6). Catalysed by acetolactate synthase I/II/III large subunit: N646_2158, N646_2541, N646_4033; acetolactate synthase I/III small subunit: N646_2542; acetolactate synthase II small subunit: N646_2159.
Step 7: (S)-2-Aceto-2-hydroxybutanoate <=> (R)-3-Hydroxy-3-methyl-2-oxopentanoate (R05069, EC 1.1.1.86). Catalysed by ketol-acid reductoisomerase: N646_2219.
Step 8: (R)-3-Hydroxy-3-methyl-2-oxopentanoate => (R)-2,3-Dihydroxy-3-methylpentanoate. (R)-2,3-Dihydroxy-3-methylpentanoate + NADP+ <=> (R)-3-Hydroxy-3-methyl-2-oxopentanoate + NADPH + H+ (R05068, EC 1.1.1.86). Catalysed by ketol-acid reductoisomerase: N646_2219.
Step 9: (R)-2,3-Dihydroxy-3-methylpentanoate <=> (S)-3-Methyl-2-oxopentanoic acid. (R)-2,3-Dihydroxy-3-methylpentanoate <=> (S)-3-Methyl-2-oxopentanoic acid + H2O (R05070, EC 4.2.1.9). Catalysed by dihydroxy-acid dehydratase: N646_2161.
Step 10: (S)-3-Methyl-2-oxopentanoic acid <=> L-Isoleucine. L-Isoleucine + 2-Oxoglutarate <=> (S)-3-Methyl-2-oxopentanoic acid + L-Glutamate (R02199, EC 2.6.1.42). Catalysed by branched-chain amino acid aminotransferase: N646_2160.

[Heme biosynthesis, plants and bacteria, glutamate => heme (module M00121, complete in this genome)]
Step 1: L-Glutamate <=> L-Glutamyl-tRNA(Glu). tRNA(Glu) + L-Glutamate + ATP <=> L-Glutamyl-tRNA(Glu) + Diphosphate + AMP (R05578, EC 6.1.1.17). Catalysed by glutamyl-tRNA synthetase: N646_2912.
Step 2: L-Glutamyl-tRNA(Glu) <=> (S)-4-Amino-5-oxopentanoate. L-Glutamyl-tRNA(Glu) + NADPH + H+ <=> (S)-4-Amino-5-oxopentanoate + tRNA(Glu) + NADP+ (R04109, EC 1.2.1.70). Catalysed by glutamyl-tRNA reductase: N646_2894.
Step 3: (S)-4-Amino-5-oxopentanoate <=> 5-Aminolevulinate. 5-Aminolevulinate <=> (S)-4-Amino-5-oxopentanoate (R02272, EC 5.4.3.8). Catalysed by glutamate-1-semialdehyde 2,1-aminomutase: N646_1571.
Step 4: 5-Aminolevulinate <=> Porphobilinogen. 2 5-Aminolevulinate <=> Porphobilinogen + 2 H2O (R00036, EC 4.2.1.24). Catalysed by porphobilinogen synthase: N646_2294.
Step 5: Porphobilinogen <=> Hydroxymethylbilane. 4 Porphobilinogen + H2O <=> Hydroxymethylbilane + 4 Ammonia (R00084, EC 2.5.1.61). Catalysed by hydroxymethylbilane synthase: N646_2084.
Step 6: Hydroxymethylbilane <=> Uroporphyrinogen III. Hydroxymethylbilane <=> Uroporphyrinogen III + H2O (R03165, EC 4.2.1.75). Catalysed by uroporphyrinogen-III synthase: N646_2085.
Step 7: Uroporphyrinogen III <=> Coproporphyrinogen III. Uroporphyrinogen III <=> Coproporphyrinogen III + 4 CO2 (R03197, EC 4.1.1.37). Catalysed by uroporphyrinogen decarboxylase: N646_1992.
Step 8: Coproporphyrinogen III <=> Protoporphyrinogen IX. Coproporphyrinogen III + Oxygen <=> Protoporphyrinogen IX + 2 CO2 + 2 H2O (R03220, EC 1.3.3.3). Catalysed by coproporphyrinogen III oxidase: N646_2132. Alternatively: Coproporphyrinogen III + 2 S-Adenosyl-L-methionine <=> Protoporphyrinogen IX + 2 CO2 + 2 L-Methionine + 2 5'-Deoxyadenosine (R06895, EC 1.3.98.3). Catalysed by oxygen-independent coproporphyrinogen III oxidase: N646_2302.
Step 9: Protoporphyrinogen IX <=> Protoporphyrin. Protoporphyrinogen IX + 3 Quinone <=> Protoporphyrin + 3 Hydroquinone (R09489, EC 1.3.5.3). Catalysed by menaquinone-dependent protoporphyrinogen oxidase: N646_2213.
Step 10: Protoporphyrin <=> Heme. Protoporphyrin + Fe2+ <=> Heme + 2 H+ (R00310, EC 4.98.1.1). Catalysed by protoporphyrin/coproporphyrin ferrochelatase: N646_2975.

[Histidine biosynthesis, PRPP => histidine (module M00026, complete in this genome)]
Step 1: 5-Phospho-alpha-D-ribose 1-diphosphate <=> 1-(5-Phospho-D-ribosyl)-ATP. 1-(5-Phospho-D-ribosyl)-ATP + Diphosphate <=> ATP + 5-Phospho-alpha-D-ribose 1-diphosphate (R01071, EC 2.4.2.17). Catalysed by ATP phosphoribosyltransferase: N646_0186.
Step 2: 1-(5-Phospho-D-ribosyl)-ATP <=> Phosphoribosyl-AMP. 1-(5-Phospho-D-ribosyl)-ATP + H2O <=> Phosphoribosyl-AMP + Diphosphate (R04035, EC 3.6.1.31). Catalysed by phosphoribosyl-AMP cyclohydrolase / phosphoribosyl-ATP pyrophosphohydrolase: N646_0193.
Step 3: Phosphoribosyl-AMP <=> 5-(5-Phospho-D-ribosylaminoformimino)-1-(5-phosphoribosyl)-imidazole-4-carboxamide. Phosphoribosyl-AMP + H2O <=> 5-(5-Phospho-D-ribosylaminoformimino)-1-(5-phosphoribosyl)-imidazole-4-carboxamide (R04037, EC 3.5.4.19). Catalysed by phosphoribosyl-AMP cyclohydrolase / phosphoribosyl-ATP pyrophosphohydrolase: N646_0193.
Step 4: 5-(5-Phospho-D-ribosylaminoformimino)-1-(5-phosphoribosyl)-imidazole-4-carboxamide <=> N-(5'-Phospho-D-1'-ribulosylformimino)-5-amino-1-(5''-phospho-D-ribosyl)-4-imidazolecarboxamide (R04640, EC 5.3.1.16). Catalysed by phosphoribosylformimino-5-aminoimidazole carboxamide ribotide isomerase: N646_0191.
Step 5: N-(5'-Phospho-D-1'-ribulosylformimino)-5-amino-1-(5''-phospho-D-ribosyl)-4-imidazolecarboxamide <=> D-erythro-1-(Imidazol-4-yl)glycerol 3-phosphate. N-(5'-Phospho-D-1'-ribulosylformimino)-5-amino-1-(5''-phospho-D-ribosyl)-4-imidazolecarboxamide + L-Glutamine <=> D-erythro-1-(Imidazol-4-yl)glycerol 3-phosphate + 1-(5'-Phosphoribosyl)-5-amino-4-imidazolecarboxamide + L-Glutamate (R04558, EC 4.3.2.10). Catalysed by imidazole glycerol-phosphate synthase subunit HisF: N646_0192; imidazole glycerol-phosphate synthase subunit HisH: N646_0190.
Step 6: D-erythro-1-(Imidazol-4-yl)glycerol 3-phosphate <=> 3-(Imidazol-4-yl)-2-oxopropyl phosphate. D-erythro-1-(Imidazol-4-yl)glycerol 3-phosphate <=> 3-(Imidazol-4-yl)-2-oxopropyl phosphate + H2O (R03457, EC 4.2.1.19). Catalysed by imidazoleglycerol-phosphate dehydratase / histidinol-phosphatase: N646_0189.
Step 7: 3-(Imidazol-4-yl)-2-oxopropyl phosphate <=> L-Histidinol phosphate. L-Histidinol phosphate + 2-Oxoglutarate <=> 3-(Imidazol-4-yl)-2-oxopropyl phosphate + L-Glutamate (R03243, EC 2.6.1.9). Catalysed by histidinol-phosphate aminotransferase: N646_0188.
Step 8: L-Histidinol phosphate <=> L-Histidinol. L-Histidinol phosphate + H2O <=> L-Histidinol + Orthophosphate (R03013, EC 3.1.3.15). Catalysed by imidazoleglycerol-phosphate dehydratase / histidinol-phosphatase: N646_0189.
Step 9: L-Histidinol <=> L-Histidinal. L-Histidinol + NAD+ <=> L-Histidinal + NADH + H+ (R03012, EC 1.1.1.23). Catalysed by histidinol dehydrogenase: N646_0187.
Step 10: L-Histidinal <=> L-Histidine. L-Histidinal + H2O + NAD+ <=> L-Histidine + NADH + H+ (R01163, EC 1.1.1.23). Catalysed by histidinol dehydrogenase: N646_0187.

[KDO2-lipid A biosynthesis, Raetz pathway, LpxL-LpxM type (module M00060, complete in this genome)]
Step 1: UDP-N-acetyl-alpha-D-glucosamine <=> UDP-3-O-(3-hydroxytetradecanoyl)-N-acetylglucosamine. (3R)-3-Hydroxytetradecanoyl-[acyl-carrier protein] + UDP-N-acetyl-alpha-D-glucosamine <=> Acyl-carrier protein + UDP-3-O-(3-hydroxytetradecanoyl)-N-acetylglucosamine (R04567, EC 2.3.1.129). Catalysed by UDP-N-acetylglucosamine acyltransferase: N646_1415.
Step 2: UDP-3-O-(3-hydroxytetradecanoyl)-N-acetylglucosamine <=> UDP-3-O-(3-hydroxytetradecanoyl)-D-glucosamine. UDP-3-O-(3-hydroxytetradecanoyl)-N-acetylglucosamine + H2O <=> UDP-3-O-(3-hydroxytetradecanoyl)-D-glucosamine + Acetate (R04587, EC 3.5.1.108). Catalysed by UDP-3-O-[3-hydroxymyristoyl] N-acetylglucosamine deacetylase: N646_2620.
Step 3: UDP-3-O-(3-hydroxytetradecanoyl)-D-glucosamine <=> UDP-2,3-bis(3-hydroxytetradecanoyl)glucosamine. UDP-3-O-(3-hydroxytetradecanoyl)-D-glucosamine + (3R)-3-Hydroxytetradecanoyl-[acyl-carrier protein] <=> UDP-2,3-bis(3-hydroxytetradecanoyl)glucosamine + Acyl-carrier protein (R04550, EC 2.3.1.191). Catalysed by UDP-3-O-[3-hydroxymyristoyl] glucosamine N-acyltransferase: N646_1418.
Step 4: UDP-2,3-bis(3-hydroxytetradecanoyl)glucosamine <=> Lipid X. UDP-2,3-bis(3-hydroxytetradecanoyl)glucosamine + H2O <=> UMP + Lipid X (R04549, EC 3.6.1.54). Catalysed by UDP-2,3-diacylglucosamine hydrolase: N646_0196.
Step 5: UDP-2,3-bis(3-hydroxytetradecanoyl)glucosamine + Lipid X <=> Lipid A disaccharide. UDP-2,3-bis(3-hydroxytetradecanoyl)glucosamine + Lipid X <=> UDP + Lipid A disaccharide (R04606, EC 2.4.1.182). Catalysed by lipid-A-disaccharide synthase: N646_1414.
Step 6: Lipid A disaccharide <=> 2,3,2'3'-Tetrakis(3-hydroxytetradecanoyl)-D-glucosaminyl-1,6-beta-D-glucosamine 1,4'-bisphosphate. ATP + Lipid A disaccharide <=> ADP + 2,3,2'3'-Tetrakis(3-hydroxytetradecanoyl)-D-glucosaminyl-1,6-beta-D-glucosamine 1,4'-bisphosphate (R04657, EC 2.7.1.130). Catalysed by tetraacyldisaccharide 4'-kinase: N646_0049.
Step 7: 2,3,2'3'-Tetrakis(3-hydroxytetradecanoyl)-D-glucosaminyl-1,6-beta-D-glucosamine 1,4'-bisphosphate <=> 3-Deoxy-D-manno-octulosonyl-lipid IV(A). 2,3,2'3'-Tetrakis(3-hydroxytetradecanoyl)-D-glucosaminyl-1,6-beta-D-glucosamine 1,4'-bisphosphate + CMP-3-deoxy-D-manno-octulosonate <=> 3-Deoxy-D-manno-octulosonyl-lipid IV(A) + CMP (R04658, EC 2.4.99.12). Catalysed by 3-deoxy-D-manno-octulosonic-acid transferase: N646_2395.
Step 8: 3-Deoxy-D-manno-octulosonyl-lipid IV(A) <=> KDO2-lipid IVA. 3-Deoxy-D-manno-octulosonyl-lipid IV(A) + CMP-3-deoxy-D-manno-octulosonate <=> KDO2-lipid IVA + CMP (R05074, EC 2.4.99.13). Catalysed by 3-deoxy-D-manno-octulosonic-acid transferase: N646_2395.
Step 9: KDO2-lipid IVA <=> Lauroyl-KDO2-lipid IV(A). Dodecanoyl-[acyl-carrier protein] + KDO2-lipid IVA <=> Lauroyl-KDO2-lipid IV(A) + Acyl-carrier protein (R05146, EC 2.3.1.241). Catalysed by Kdo2-lipid IVA lauroyltransferase/acyltransferase: N646_0426, N646_1603, N646_2369.
Step 10: Lauroyl-KDO2-lipid IV(A) <=> KDO2-lipid A. Tetradecanoyl-[acp] + Lauroyl-KDO2-lipid IV(A) <=> KDO2-lipid A + Acyl-carrier protein (R05075, EC 2.3.1.243). Catalysed by lauroyl-Kdo2-lipid IVA myristoyltransferase: N646_2398.

[Lysine biosynthesis, succinyl-DAP pathway, aspartate => lysine (module M00016, complete in this genome)]
Step 1: L-Aspartate <=> 4-Phospho-L-aspartate. ATP + L-Aspartate <=> ADP + 4-Phospho-L-aspartate (R00480, EC 2.7.2.4). Catalysed by aspartate kinase: N646_0445, N646_1641, N646_1807; bifunctional aspartokinase / homoserine dehydrogenase 1: N646_2647; bifunctional aspartokinase / homoserine dehydrogenase 2: N646_1859.
Step 2: 4-Phospho-L-aspartate <=> L-Aspartate 4-semialdehyde. L-Aspartate 4-semialdehyde + Orthophosphate + NADP+ <=> 4-Phospho-L-aspartate + NADPH + H+ (R02291, EC 1.2.1.11). Catalysed by aspartate-semialdehyde dehydrogenase: N646_1243, N646_1295.
Step 3: L-Aspartate 4-semialdehyde <=> (2S,4S)-4-Hydroxy-2,3,4,5-tetrahydrodipicolinate. L-Aspartate 4-semialdehyde + Pyruvate <=> (2S,4S)-4-Hydroxy-2,3,4,5-tetrahydrodipicolinate + H2O (R10147, EC 4.3.3.7). Catalysed by 4-hydroxy-tetrahydrodipicolinate synthase: N646_1378.
Step 4: (2S,4S)-4-Hydroxy-2,3,4,5-tetrahydrodipicolinate <=> 2,3,4,5-Tetrahydrodipicolinate. 2,3,4,5-Tetrahydrodipicolinate + NAD+ + H2O <=> (2S,4S)-4-Hydroxy-2,3,4,5-tetrahydrodipicolinate + NADH + H+ (R04198, EC 1.17.1.8). Catalysed by 4-hydroxy-tetrahydrodipicolinate reductase: N646_2624. Alternatively: 2,3,4,5-Tetrahydrodipicolinate + NADP+ + H2O <=> (2S,4S)-4-Hydroxy-2,3,4,5-tetrahydrodipicolinate + NADPH + H+ (R04199, EC 1.17.1.8). Catalysed by 4-hydroxy-tetrahydrodipicolinate reductase: N646_2624.
Step 5: 2,3,4,5-Tetrahydrodipicolinate <=> N-Succinyl-2-L-amino-6-oxoheptanedioate. Succinyl-CoA + 2,3,4,5-Tetrahydrodipicolinate + H2O <=> CoA + N-Succinyl-2-L-amino-6-oxoheptanedioate (R04365, EC 2.3.1.117). Catalysed by 2,3,4,5-tetrahydropyridine-2,6-dicarboxylate N-succinyltransferase: N646_1499.
Step 6: N-Succinyl-2-L-amino-6-oxoheptanedioate <=> N-Succinyl-LL-2,6-diaminoheptanedioate. N-Succinyl-LL-2,6-diaminoheptanedioate + 2-Oxoglutarate <=> N-Succinyl-2-L-amino-6-oxoheptanedioate + L-Glutamate (R04475, EC 2.6.1.17). Catalysed by acetylornithine/N-succinyldiaminopimelate aminotransferase: N646_1889.
Step 7: N-Succinyl-LL-2,6-diaminoheptanedioate <=> LL-2,6-Diaminoheptanedioate. N-Succinyl-LL-2,6-diaminoheptanedioate + H2O <=> Succinate + LL-2,6-Diaminoheptanedioate (R02734, EC 3.5.1.18). Catalysed by succinyl-diaminopimelate desuccinylase: N646_1374.
Step 8: LL-2,6-Diaminoheptanedioate <=> meso-2,6-Diaminoheptanedioate (R02735, EC 5.1.1.7). Catalysed by diaminopimelate epimerase: N646_2079.
Step 9: meso-2,6-Diaminoheptanedioate <=> L-Lysine. meso-2,6-Diaminoheptanedioate <=> L-Lysine + CO2 (R00451, EC 4.1.1.20). Catalysed by diaminopimelate decarboxylase: N646_2080, N646_3397.

[Methionine biosynthesis, aspartate => homoserine => methionine (module M00017, complete in this genome)]
Step 1: L-Aspartate <=> 4-Phospho-L-aspartate. Reaction R00480 (N646_0445, N646_1641, N646_1807, N646_2647, N646_1859), as in step 1 of module M00016.
Step 2: 4-Phospho-L-aspartate <=> L-Aspartate 4-semialdehyde. Reaction R02291 (N646_1243, N646_1295), as in step 2 of module M00016.
Step 3: L-Aspartate 4-semialdehyde <=> L-Homoserine. L-Homoserine + NAD+ <=> L-Aspartate 4-semialdehyde + NADH + H+ (R01773, EC 1.1.1.3). Catalysed by bifunctional aspartokinase / homoserine dehydrogenase 1: N646_2647; bifunctional aspartokinase / homoserine dehydrogenase 2: N646_1859. Alternatively: L-Homoserine + NADP+ <=> L-Aspartate 4-semialdehyde + NADPH + H+ (R01775, EC 1.1.1.3). Catalysed by bifunctional aspartokinase / homoserine dehydrogenase 1: N646_2647; bifunctional aspartokinase / homoserine dehydrogenase 2: N646_1859.
Step 4: L-Homoserine <=> O-Succinyl-L-homoserine. Succinyl-CoA + L-Homoserine <=> CoA + O-Succinyl-L-homoserine (R01777, EC 2.3.1.46). Catalysed by homoserine O-succinyltransferase/O-acetyltransferase: N646_0423.
Step 5: O-Succinyl-L-homoserine <=> L-Cystathionine. O-Succinyl-L-homoserine + L-Cysteine <=> L-Cystathionine + Succinate (R03260, EC 2.5.1.48). Catalysed by cystathionine gamma-synthase: N646_1860.
Step 6: From the product of step 3: L-Homoserine <=> O-Phospho-L-homoserine. ATP + L-Homoserine <=> ADP + O-Phospho-L-homoserine (R01771, EC 2.7.1.39). Catalysed by homoserine kinase: N646_2648.
Step 7: O-Phospho-L-homoserine <=> L-Cystathionine. Reaction R13363. No gene is listed for this step.
Step 8: L-Cystathionine <=> L-Homocysteine. L-Cystathionine + H2O <=> L-Homocysteine + Ammonia + Pyruvate (R01286, EC 4.4.1.13). Catalysed by cysteine-S-conjugate beta-lyase: N646_0230.
Step 9: L-Homocysteine <=> L-Methionine. 5-Methyltetrahydrofolate + L-Homocysteine <=> Tetrahydrofolate + L-Methionine (R00946, EC 2.1.1.13). Catalysed by 5-methyltetrahydrofolate--homocysteine methyltransferase: N646_1808. Alternatively: 5-Methyltetrahydropteroyltri-L-glutamate + L-Homocysteine <=> Tetrahydropteroyltri-L-glutamate + L-Methionine (R04405, EC 2.1.1.14). Catalysed by 5-methyltetrahydropteroyltriglutamate--homocysteine methyltransferase: N646_1055, N646_1073.

[Cobalamin biosynthesis, cobyrinate a,c-diamide => cobalamin (module M00122, complete in this genome)]
Step 1: Cob(II)yrinate a,c diamide <=> Adenosyl cobyrinate a,c diamide. 2 ATP + 2 Cob(II)yrinate a,c diamide + [Reduced NADPH---hemoprotein reductase] <=> 2 Triphosphate + 2 Adenosyl cobyrinate a,c diamide + [Oxidized NADPH---hemoprotein reductase] (R12184, EC 2.5.1.17). Catalysed by cob(I)alamin adenosyltransferase: N646_1141.
Step 2: Adenosyl cobyrinate a,c diamide <=> Adenosyl cobyrinate hexaamide. Adenosyl cobyrinate a,c diamide + 4 L-Glutamine + 4 ATP + 4 H2O <=> Adenosyl cobyrinate hexaamide + 4 L-Glutamate + 4 Orthophosphate + 4 ADP (R05225, EC 6.3.5.10). Catalysed by adenosylcobyric acid synthase: N646_4317.
Step 3: Adenosyl cobyrinate hexaamide <=> Adenosyl cobinamide. ATP + Adenosyl cobyrinate hexaamide + (R)-1-Aminopropan-2-ol <=> ADP + Orthophosphate + Adenosyl cobinamide (R07302, EC 6.3.1.10). Catalysed by adenosylcobinamide-phosphate synthase: N646_2632.
Step 4: Adenosyl cobinamide <=> Adenosyl cobinamide phosphate. Adenosyl cobinamide + ATP <=> Adenosyl cobinamide phosphate + ADP (R05221, EC 2.7.1.156). Catalysed by adenosylcobinamide kinase / adenosylcobinamide-phosphate guanylyltransferase: N646_0345. Alternatively: Adenosyl cobinamide + GTP <=> Adenosyl cobinamide phosphate + GDP (R06558, EC 2.7.1.156). Catalysed by adenosylcobinamide kinase / adenosylcobinamide-phosphate guanylyltransferase: N646_0345.
Alternative to steps 3-4: Adenosyl cobyrinate hexaamide <=> Adenosyl cobinamide phosphate. Adenosyl cobyrinate hexaamide + D-1-Aminopropan-2-ol O-phosphate + ATP <=> Adenosyl cobinamide phosphate + ADP + Orthophosphate (R06529, EC 6.3.1.10). Catalysed by adenosylcobinamide-phosphate synthase: N646_2632.
Step 5: Adenosyl cobinamide phosphate <=> Adenosine-GDP-cobinamide. Adenosyl cobinamide phosphate + GTP <=> Adenosine-GDP-cobinamide + Diphosphate (R05222, EC 2.7.7.62). Catalysed by adenosylcobinamide kinase / adenosylcobinamide-phosphate guanylyltransferase: N646_0345.
Step 6: New starting compound: Dimethylbenzimidazole <=> N1-(5-Phospho-alpha-D-ribosyl)-5,6-dimethylbenzimidazole. Nicotinate D-ribonucleotide + Dimethylbenzimidazole <=> Nicotinate + N1-(5-Phospho-alpha-D-ribosyl)-5,6-dimethylbenzimidazole + H+ (R04148, EC 2.4.2.21). Catalysed by nicotinate-nucleotide--dimethylbenzimidazole phosphoribosyltransferase: N646_0342, N646_0343.
Step 7: N1-(5-Phospho-alpha-D-ribosyl)-5,6-dimethylbenzimidazole <=> alpha-Ribazole. N1-(5-Phospho-alpha-D-ribosyl)-5,6-dimethylbenzimidazole + H2O <=> alpha-Ribazole + Orthophosphate (R04594, EC 3.1.3.73). Catalysed by alpha-ribazole phosphatase: N646_0346.
Step 8: Adenosine-GDP-cobinamide + alpha-Ribazole <=> Cobamide coenzyme. Cobamide coenzyme + GMP <=> Adenosine-GDP-cobinamide + alpha-Ribazole (R05223, EC 2.7.8.26). Catalysed by adenosylcobinamide-GDP ribazoletransferase: N646_0344.

[Riboflavin biosynthesis, plants and bacteria, GTP => riboflavin/FMN/FAD (module M00125, complete in this genome)]
Step 1: GTP <=> 2,5-Diamino-6-(5-phospho-D-ribosylamino)pyrimidin-4(3H)-one. GTP + 4 H2O <=> Formate + 2,5-Diamino-6-(5-phospho-D-ribosylamino)pyrimidin-4(3H)-one + 2 Orthophosphate (R00425, EC 3.5.4.25). Catalysed by GTP cyclohydrolase II: N646_1002, N646_3470; 3,4-dihydroxy 2-butanone 4-phosphate synthase / GTP cyclohydrolase II: N646_2834.
Step 2: 2,5-Diamino-6-(5-phospho-D-ribosylamino)pyrimidin-4(3H)-one <=> 5-Amino-6-(5'-phosphoribosylamino)uracil. 2,5-Diamino-6-(5-phospho-D-ribosylamino)pyrimidin-4(3H)-one + H2O <=> 5-Amino-6-(5'-phosphoribosylamino)uracil + Ammonia (R03459, EC 3.5.4.26). Catalysed by diaminohydroxyphosphoribosylaminopyrimidine deaminase / 5-amino-6-(5-phosphoribosylamino)uracil reductase: N646_2832.
Step 3: 5-Amino-6-(5'-phosphoribosylamino)uracil <=> 5-Amino-6-(5'-phospho-D-ribitylamino)uracil. 5-Amino-6-(5'-phospho-D-ribitylamino)uracil + NADP+ <=> 5-Amino-6-(5'-phosphoribosylamino)uracil + NADPH + H+ (R03458, EC 1.1.1.193). Catalysed by diaminohydroxyphosphoribosylaminopyrimidine deaminase / 5-amino-6-(5-phosphoribosylamino)uracil reductase: N646_2832.
Step 4: 5-Amino-6-(5'-phospho-D-ribitylamino)uracil <=> 5-Amino-6-(1-D-ribitylamino)uracil. 5-Amino-6-(5'-phospho-D-ribitylamino)uracil + H2O <=> 5-Amino-6-(1-D-ribitylamino)uracil + Orthophosphate (R07280, EC 3.1.3.104). Catalysed by FMN hydrolase / 5-amino-6-(5-phospho-D-ribitylamino)uracil phosphatase: N646_2076.
Step 5: New starting compound: D-Ribulose 5-phosphate <=> L-3,4-Dihydroxybutan-2-one 4-phosphate. D-Ribulose 5-phosphate <=> L-3,4-Dihydroxybutan-2-one 4-phosphate + Formate (R07281, EC 4.1.99.12). Catalysed by 3,4-dihydroxy 2-butanone 4-phosphate synthase: N646_3859; 3,4-dihydroxy 2-butanone 4-phosphate synthase / GTP cyclohydrolase II: N646_2834.
Step 6: 5-Amino-6-(1-D-ribitylamino)uracil + L-3,4-Dihydroxybutan-2-one 4-phosphate <=> 6,7-Dimethyl-8-(D-ribityl)lumazine. 5-Amino-6-(1-D-ribitylamino)uracil + L-3,4-Dihydroxybutan-2-one 4-phosphate <=> 6,7-Dimethyl-8-(D-ribityl)lumazine + 2 H2O + Orthophosphate (R04457, EC 2.5.1.78). Catalysed by 6,7-dimethyl-8-ribityllumazine synthase: N646_2835.
Step 7: 6,7-Dimethyl-8-(D-ribityl)lumazine <=> Riboflavin. 2 6,7-Dimethyl-8-(D-ribityl)lumazine <=> Riboflavin + 5-Amino-6-(1-D-ribitylamino)uracil (R00066, EC 2.5.1.9). Catalysed by riboflavin synthase: N646_0537, N646_2833.
Step 8: Riboflavin <=> FMN. ATP + Riboflavin <=> ADP + FMN (R00549, EC 2.7.1.26). Catalysed by riboflavin kinase / FMN adenylyltransferase: N646_2684.
Step 9: FMN <=> FAD. ATP + FMN <=> Diphosphate + FAD (R00161, EC 2.7.7.2). Catalysed by riboflavin kinase / FMN adenylyltransferase: N646_2684.

[Leucine degradation, leucine => acetoacetate + acetyl-CoA (module M00036, complete in this genome)]
Step 1: L-Leucine <=> 4-Methyl-2-oxopentanoate. L-Leucine + 2-Oxoglutarate <=> 4-Methyl-2-oxopentanoate + L-Glutamate (R01090, EC 2.6.1.42). Catalysed by branched-chain amino acid aminotransferase: N646_2160.
Step 2: 4-Methyl-2-oxopentanoate + Enzyme N6-(lipoyl)lysine => [Dihydrolipoyllysine-residue (2-methylpropanoyl)transferase] S-(3-methylbutanoyl)dihydrolipoyllysine. 4-Methyl-2-oxopentanoate + Thiamin diphosphate <=> 3-Methyl-1-hydroxybutyl-ThPP + CO2 (R07601, EC 1.2.4.4). Catalysed by 2-oxoisovalerate dehydrogenase E1 component subunit alpha: N646_4475; 2-oxoisovalerate dehydrogenase E1 component subunit beta: N646_4476. Then: 3-Methyl-1-hydroxybutyl-ThPP + Enzyme N6-(lipoyl)lysine <=> [Dihydrolipoyllysine-residue (2-methylpropanoyl)transferase] S-(3-methylbutanoyl)dihydrolipoyllysine + Thiamin diphosphate (R07602, EC 1.2.4.4). Catalysed by 2-oxoisovalerate dehydrogenase E1 component subunit alpha: N646_4475; 2-oxoisovalerate dehydrogenase E1 component subunit beta: N646_4476.
Step 3: [Dihydrolipoyllysine-residue (2-methylpropanoyl)transferase] S-(3-methylbutanoyl)dihydrolipoyllysine <=> 3-Methylbutanoyl-CoA + Enzyme N6-(dihydrolipoyl)lysine. 3-Methylbutanoyl-CoA + Enzyme N6-(dihydrolipoyl)lysine <=> CoA + [Dihydrolipoyllysine-residue (2-methylpropanoyl)transferase] S-(3-methylbutanoyl)dihydrolipoyllysine (R04097, EC 2.3.1.168). Catalysed by 2-oxoisovalerate dehydrogenase E2 component (dihydrolipoyl transacylase): N646_4477.
Step 4: Enzyme N6-(dihydrolipoyl)lysine <=> Enzyme N6-(lipoyl)lysine. Reaction R07618 (N646_1610, N646_1848), as in step 6 of module M00009.
Step 5: From the product of step 3: 3-Methylbutanoyl-CoA <=> 3-Methylcrotonyl-CoA. 3-Methylbutanoyl-CoA + FAD <=> 3-Methylcrotonyl-CoA + FADH2 (R04095, EC 1.3.8.4). Catalysed by isovaleryl-CoA dehydrogenase: N646_4050, N646_4513.
Step 6: 3-Methylcrotonyl-CoA <=> 3-Methylglutaconyl-CoA. ATP + 3-Methylcrotonyl-CoA + HCO3- <=> ADP + Orthophosphate + 3-Methylglutaconyl-CoA (R04138, EC 6.4.1.4). Catalysed by 3-methylcrotonyl-CoA carboxylase alpha subunit: N646_4047; 3-methylcrotonyl-CoA carboxylase beta subunit: N646_4049, N646_4514.
Step 7: 3-Methylglutaconyl-CoA <=> (S)-3-Hydroxy-3-methylglutaryl-CoA. (S)-3-Hydroxy-3-methylglutaryl-CoA <=> 3-Methylglutaconyl-CoA + H2O (R02085, EC 4.2.1.18). Catalysed by methylglutaconyl-CoA hydratase: N646_4048, N646_4515.
Step 8: (S)-3-Hydroxy-3-methylglutaryl-CoA <=> Acetoacetate. (S)-3-Hydroxy-3-methylglutaryl-CoA <=> Acetyl-CoA + Acetoacetate (R01360, EC 4.1.3.4). Catalysed by hydroxymethylglutaryl-CoA lyase: N646_4046, N646_4516.

[Menaquinone biosynthesis, chorismate (+ polyprenyl-PP) => menaquinol (module M00116, complete in this genome)]
Step 1: Chorismate <=> Isochorismate (R01717, EC 5.4.4.2). Catalysed by isochorismate synthase: N646_0825; menaquinone-specific isochorismate synthase: N646_0001.
Step 2: Isochorismate <=> 2-Succinyl-5-enolpyruvyl-6-hydroxy-3-cyclohexene-1-carboxylate. Isochorismate + 2-Oxoglutarate <=> 2-Succinyl-5-enolpyruvyl-6-hydroxy-3-cyclohexene-1-carboxylate + CO2 (R08165, EC 2.2.1.9). Catalysed by 2-succinyl-5-enolpyruvyl-6-hydroxy-3-cyclohexene-1-carboxylate synthase: N646_0002.
Step 3: 2-Succinyl-5-enolpyruvyl-6-hydroxy-3-cyclohexene-1-carboxylate <=> (1R,6R)-6-Hydroxy-2-succinylcyclohexa-2,4-diene-1-carboxylate. 2-Succinyl-5-enolpyruvyl-6-hydroxy-3-cyclohexene-1-carboxylate <=> (1R,6R)-6-Hydroxy-2-succinylcyclohexa-2,4-diene-1-carboxylate + Pyruvate (R08166, EC 4.2.99.20). Catalysed by 2-succinyl-6-hydroxy-2,4-cyclohexadiene-1-carboxylate synthase: N646_0004.
Step 4: (1R,6R)-6-Hydroxy-2-succinylcyclohexa-2,4-diene-1-carboxylate <=> 2-Succinylbenzoate. 2-Succinylbenzoate + H2O <=> (1R,6R)-6-Hydroxy-2-succinylcyclohexa-2,4-diene-1-carboxylate (R04031, EC 4.2.1.113). Catalysed by o-succinylbenzoate synthase: N646_0006.
Step 5: 2-Succinylbenzoate <=> 2-Succinylbenzoyl-CoA. ATP + 2-Succinylbenzoate + CoA <=> AMP + Diphosphate + 2-Succinylbenzoyl-CoA (R04030, EC 6.2.1.26). Catalysed by o-succinylbenzoate---CoA ligase: N646_0007.
Step 6: 2-Succinylbenzoyl-CoA <=> 1,4-Dihydroxy-2-naphthoyl-CoA. 2-Succinylbenzoyl-CoA <=> 1,4-Dihydroxy-2-naphthoyl-CoA + H2O (R07263, EC 4.1.3.36). Catalysed by naphthoate synthase: N646_0005.
Step 7: 1,4-Dihydroxy-2-naphthoyl-CoA <=> 1,4-Dihydroxy-2-naphthoate. 1,4-Dihydroxy-2-naphthoyl-CoA + H2O <=> 1,4-Dihydroxy-2-naphthoate + CoA (R07262, EC 3.1.2.28). Catalysed by 1,4-dihydroxy-2-naphthoyl-CoA hydrolase: N646_4256.
Step 8: 1,4-Dihydroxy-2-naphthoate + all-trans-Polyprenyl diphosphate <=> Demethylmenaquinol. all-trans-Polyprenyl diphosphate + 1,4-Dihydroxy-2-naphthoate <=> Demethylmenaquinol + Diphosphate + CO2 (R10757, EC 2.5.1.74). Catalysed by 1,4-dihydroxy-2-naphthoate polyprenyltransferase: N646_2440.
Step 9: Demethylmenaquinol <=> Menaquinol. Demethylmenaquinol + S-Adenosyl-L-methionine <=> Menaquinol + S-Adenosyl-L-homocysteine (R09736, EC 2.1.1.163). Catalysed by demethylmenaquinone methyltransferase / 2-methoxy-6-polyprenyl-1,4-benzoquinol methylase: N646_2284.

[Ubiquinone biosynthesis, prokaryotes, chorismate (+ polyprenyl-PP) => ubiquinol (module M00117, complete in this genome)]
Step 1: Chorismate <=> 4-Hydroxybenzoate. 4-Hydroxybenzoate + Pyruvate <=> Chorismate (R01302, EC 4.1.3.40). Catalysed by chorismate lyase: N646_2045.
Step 2: 4-Hydroxybenzoate + all-trans-Polyprenyl diphosphate <=> 4-Hydroxy-3-polyprenylbenzoate. all-trans-Polyprenyl diphosphate + 4-Hydroxybenzoate <=> 4-Hydroxy-3-polyprenylbenzoate + Diphosphate (R05000, EC 2.5.1.39). Catalysed by 4-hydroxybenzoate polyprenyltransferase: N646_2044.
Step 3: 4-Hydroxy-3-polyprenylbenzoate <=> 2-Polyprenylphenol. 2-Polyprenylphenol + CO2 <=> 4-Hydroxy-3-polyprenylbenzoate (R04985, EC 4.1.1.98). Catalysed by 4-hydroxy-3-polyprenylbenzoate decarboxylase: N646_2093; flavin prenyltransferase: N646_2504.
Step 4: 2-Polyprenylphenol <=> 2-Polyprenyl-6-hydroxyphenol. 2-Polyprenylphenol + NADPH + H+ + Oxygen <=> 2-Polyprenyl-6-hydroxyphenol + NADP+ + H2O (R08768, EC 1.14.13.240). Catalysed by 2-polyprenylphenol 6-hydroxylase: N646_1677.
Step 5: 2-Polyprenyl-6-hydroxyphenol <=> 2-Polyprenyl-6-methoxyphenol. 2-Polyprenyl-6-hydroxyphenol + S-Adenosyl-L-methionine <=> 2-Polyprenyl-6-methoxyphenol + S-Adenosyl-L-homocysteine (R08769, EC 2.1.1.222). Catalysed by 2-polyprenyl-6-hydroxyphenyl methylase / 3-demethylubiquinone-9 3-methyltransferase: N646_1014.
Step 6: 2-Polyprenyl-6-methoxyphenol <=> 2-Methoxy-6-all-trans-polyprenyl-1,4-benzoquinol. 2-Polyprenyl-6-methoxyphenol + Oxygen <=> 2-Methoxy-6-all-trans-polyprenyl-1,4-benzoquinol + H2O (R12658, EC 1.14.13.-). Catalysed by 2-octaprenyl-6-methoxyphenol hydroxylase: N646_1678.
Step 7: 2-Methoxy-6-all-trans-polyprenyl-1,4-benzoquinol <=> 5-Methoxy-2-methyl-3-(all-trans-polyprenyl)benzene-1,4-diol. S-Adenosyl-L-methionine + 2-Methoxy-6-all-trans-polyprenyl-1,4-benzoquinol <=> S-Adenosyl-L-homocysteine + 5-Methoxy-2-methyl-3-(all-trans-polyprenyl)benzene-1,4-diol (R09737, EC 2.1.1.201). Catalysed by demethylmenaquinone methyltransferase / 2-methoxy-6-polyprenyl-1,4-benzoquinol methylase: N646_2284.
Step 8: 5-Methoxy-2-methyl-3-(all-trans-polyprenyl)benzene-1,4-diol <=> 3-Demethylubiquinol. 5-Methoxy-2-methyl-3-(all-trans-polyprenyl)benzene-1,4-diol + Reduced acceptor + Oxygen <=> 3-Demethylubiquinol + Acceptor + H2O (R12067, EC 1.14.99.60). Catalysed by 3-demethoxyubiquinol 3-hydroxylase: N646_2888.
Step 9: 3-Demethylubiquinol <=> Ubiquinol. S-Adenosyl-L-methionine + 3-Demethylubiquinol <=> S-Adenosyl-L-homocysteine + Ubiquinol (R12657, EC 2.1.1.64). Catalysed by 2-polyprenyl-6-hydroxyphenyl methylase / 3-demethylubiquinone-9 3-methyltransferase: N646_1014.

[C5 isoprenoid biosynthesis, non-mevalonate pathway (module M00096, complete in this genome)]
Step 1: D-Glyceraldehyde 3-phosphate + Pyruvate <=> 1-Deoxy-D-xylulose 5-phosphate. Pyruvate + D-Glyceraldehyde 3-phosphate <=> 1-Deoxy-D-xylulose 5-phosphate + CO2 (R05636, EC 2.2.1.7). Catalysed by 1-deoxy-D-xylulose-5-phosphate synthase: N646_2839.
Step 2: 1-Deoxy-D-xylulose 5-phosphate <=> 2-C-Methyl-D-erythritol 4-phosphate. 2-C-Methyl-D-erythritol 4-phosphate + NADP+ <=> 1-Deoxy-D-xylulose 5-phosphate + NADPH + H+ (R05688, EC 1.1.1.267). Catalysed by 1-deoxy-D-xylulose-5-phosphate reductoisomerase: N646_1422.
Step 3: 2-C-Methyl-D-erythritol 4-phosphate <=> 4-(Cytidine 5'-diphospho)-2-C-methyl-D-erythritol. 2-C-Methyl-D-erythritol 4-phosphate + CTP <=> 4-(Cytidine 5'-diphospho)-2-C-methyl-D-erythritol + Diphosphate (R05633, EC 2.7.7.60). Catalysed by 2-C-methyl-D-erythritol 4-phosphate cytidylyltransferase: N646_1653.
Step 4: 4-(Cytidine 5'-diphospho)-2-C-methyl-D-erythritol <=> 2-Phospho-4-(cytidine 5'-diphospho)-2-C-methyl-D-erythritol. 4-(Cytidine 5'-diphospho)-2-C-methyl-D-erythritol + ATP <=> 2-Phospho-4-(cytidine 5'-diphospho)-2-C-methyl-D-erythritol + ADP (R05634, EC 2.7.1.148). Catalysed by 4-diphosphocytidyl-2-C-methyl-D-erythritol kinase: N646_2892.
Step 5: 2-Phospho-4-(cytidine 5'-diphospho)-2-C-methyl-D-erythritol <=> 2-C-Methyl-D-erythritol 2,4-cyclodiphosphate. 2-Phospho-4-(cytidine 5'-diphospho)-2-C-methyl-D-erythritol <=> 2-C-Methyl-D-erythritol 2,4-cyclodiphosphate + CMP (R05637, EC 4.6.1.12). Catalysed by 2-C-methyl-D-erythritol 2,4-cyclodiphosphate synthase: N646_1652.
Step 6: 2-C-Methyl-D-erythritol 2,4-cyclodiphosphate <=> 1-Hydroxy-2-methyl-2-butenyl 4-diphosphate. 2-C-Methyl-D-erythritol 2,4-cyclodiphosphate + 2 Reduced ferredoxin <=> 1-Hydroxy-2-methyl-2-butenyl 4-diphosphate + H2O + 2 Oxidized ferredoxin (R08689, EC 1.17.7.1). Catalysed by (E)-4-hydroxy-3-methylbut-2-enyl-diphosphate synthase: N646_2765. Alternatively: 1-Hydroxy-2-methyl-2-butenyl 4-diphosphate + H2O + Oxidized flavodoxin <=> 2-C-Methyl-D-erythritol 2,4-cyclodiphosphate + Reduced flavodoxin (R10859, EC 1.17.7.3). Catalysed by (E)-4-hydroxy-3-methylbut-2-enyl-diphosphate synthase: N646_2765.
Step 7: 1-Hydroxy-2-methyl-2-butenyl 4-diphosphate <=> Isopentenyl diphosphate. 1-Hydroxy-2-methyl-2-butenyl 4-diphosphate + 2 Reduced ferredoxin + 2 H+ <=> Isopentenyl diphosphate + 2 Oxidized ferredoxin + H2O (R05884, EC 1.17.7.4). Catalysed by 4-hydroxy-3-methylbut-2-en-1-yl diphosphate reductase: N646_2689.
Step 8: Isopentenyl diphosphate <=> Dimethylallyl diphosphate (R01123, EC 5.3.3.2). Catalysed by isopentenyl-diphosphate Delta-isomerase: N646_3709.

[Thiamine biosynthesis, prokaryotes, AIR (+ DXP/tyrosine) => TMP/TPP (module M00127, complete in this genome)]
Step 1: Sulfur-carrier protein <=> Adenylyl-[sulfur-carrier protein]. Sulfur-carrier protein + ATP <=> Adenylyl-[sulfur-carrier protein] + Diphosphate (R07459, EC 2.7.7.73). Catalysed by sulfur carrier protein ThiS adenylyltransferase: N646_2120.
Step 2: Adenylyl-[sulfur-carrier protein] <=> Thiocarboxy-[sulfur-carrier protein]. [Enzyme]-S-sulfanylcysteine + Adenylyl-[sulfur-carrier protein] + Reduced acceptor <=> AMP + Thiocarboxy-[sulfur-carrier protein] + [Enzyme]-cysteine + Acceptor (R07461, EC 2.8.1.4). Catalysed by tRNA uracil 4-sulfurtransferase: N646_2844.
Step 3: New starting compound: L-Tyrosine <=> Iminoglycine. L-Tyrosine + S-Adenosyl-L-methionine + Reduced acceptor <=> Iminoglycine + 4-Cresol + 5'-Deoxyadenosine + L-Methionine + Acceptor (R10246, EC 4.1.99.19). Catalysed by 2-iminoacetate synthase: N646_2117.
